Genome-scale model of Yarrowia lipolytica W29 (yhong075-sketch/iyali26_gem): Fatty Acid Biosynthesis
Organism: Yarrowia lipolytica
16 reactions and 6 genes.

reaction | equation | compartment | EC | gene rule | PMID
R2217: fatty acyl ACP hydrolase | H2O + Octanoyl -> H+_p+1 + octanoate + ACP | cytoplasm | 1.1.1.100, 1.3.1.9, 2.3.1.38, 2.3.1.39, 2.3.1.41, 2.3.1.86, 3.1.2.14, 4.2.1.59 | COBRAProtein878 and YALI1_B25427g | -
R2226: fatty acyl ACP hydrolase | H2O + Myristoyl <-> H+_p+1 + myristate + ACP | cytoplasm | 1.1.1.100, 1.3.1.9, 2.3.1.38, 2.3.1.39, 2.3.1.41, 2.3.1.86, 3.1.2.14, 4.2.1.59 | COBRAProtein878 and YALI1_B25427g | -
R2229: fatty acyl ACP hydrolase | H2O + cis tetradec 7 enoyl acyl carrier protein n <-> H+_p+1 + ACP + myristoleate | cytoplasm | 1.1.1.100, 1.3.1.9, 2.3.1.38, 2.3.1.39, 2.3.1.41, 2.3.1.86, 3.1.2.14, 4.2.1.59 | COBRAProtein878 and YALI1_B25427g | -
R2232: fatty acyl ACP hydrolase | H2O + Palmitoyl <-> H+_p+1 + palmitate + ACP | cytoplasm | 1.1.1.100, 1.3.1.9, 2.3.1.38, 2.3.1.39, 2.3.1.41, 2.3.1.86, 3.1.2.14, 4.2.1.59 | COBRAProtein878 and YALI1_B25427g | -
R2235: fatty acyl ACP hydrolase | H2O + cis hexadec 9 enoyl acyl carrier protein n <-> H+_p+1 + palmitoleate + ACP | cytoplasm | 1.1.1.100, 1.3.1.9, 2.3.1.38, 2.3.1.39, 2.3.1.41, 2.3.1.86, 3.1.2.14, 4.2.1.59 | COBRAProtein878 and YALI1_B25427g | -
R2237: fatty acyl ACP hydrolase | H2O + Octadecanoyl <-> H+_p+1 + stearate + ACP | cytoplasm | 1.1.1.100, 1.3.1.9, 2.3.1.38, 2.3.1.39, 2.3.1.41, 2.3.1.86, 3.1.2.14, 4.2.1.59 | COBRAProtein878 and YALI1_B25427g | -
R2239: fatty acyl ACP hydrolase | H2O + cis octadec 11 enoyl acyl carrier protein <-> H+_p+1 + oleate + ACP | cytoplasm | 1.1.1.100, 1.3.1.9, 2.3.1.38, 2.3.1.39, 2.3.1.41, 2.3.1.86, 3.1.2.14, 4.2.1.59 | COBRAProtein878 and YALI1_B25427g | -
R2241: fatty acyl ACP hydrolase | H2O + Octadecynoyl <-> H+_p+1 + ACP + octadecadienoate | cytoplasm | 1.1.1.100, 1.3.1.9, 2.3.1.38, 2.3.1.39, 2.3.1.41, 2.3.1.86, 3.1.2.14, 4.2.1.59 | COBRAProtein878 and YALI1_B25427g | -
R2218: fatty acyl ACP synthase n C100ACP mitochondrial | 3 H+_p+1 + 2 NADPH + carboxyacetyl-ACP + octanoyl-ACP -> H2O + CO2 + 2 NADP(+)_C21H28N7O17P3 + ACP1 + Decanoyl | mitochondria | - | YALI1_D18037g and YALI1_D32594g and YALI1_F38317g and YALI1_C27933g | -
R2221: fatty acyl ACP synthase n C120ACP mitochondrial | 3 H+_p+1 + 2 NADPH + carboxyacetyl-ACP + Decanoyl -> H2O + CO2 + 2 NADP(+)_C21H28N7O17P3 + ACP1 + Dodecanoyl | mitochondria | - | YALI1_D18037g and YALI1_D32594g and YALI1_F38317g and YALI1_C27933g | -
R2224: fatty acyl ACP synthase n C140ACP mitochondrial | 3 H+_p+1 + 2 NADPH + carboxyacetyl-ACP + Dodecanoyl -> H2O + CO2 + 2 NADP(+)_C21H28N7O17P3 + ACP1 + Myristoyl | mitochondria | - | YALI1_D18037g and YALI1_D32594g and YALI1_F38317g and YALI1_C27933g | -
R2230: fatty acyl ACP synthase n C160ACP mitochondrial | 3 H+_p+1 + 2 NADPH + carboxyacetyl-ACP + Myristoyl -> H2O + CO2 + 2 NADP(+)_C21H28N7O17P3 + ACP1 + Palmitoyl | mitochondria | - | YALI1_D18037g and YALI1_D32594g and YALI1_F38317g and YALI1_C27933g | -
R2233: fatty acyl ACP synthase n C161ACP mitochondrial | 4 H+_p+1 + oxygen + 3 NADPH + carboxyacetyl-ACP + Myristoyl -> 3 H2O + CO2 + 3 NADP(+)_C21H28N7O17P3 + ACP1 + cis hexadec 9 enoyl acyl carrier protein n | mitochondria | - | YALI1_D18037g and YALI1_D32594g and YALI1_F38317g and YALI1_C27933g | -
R2227: fatty acyl ACP synthase n C141ACP mitochondrial | 4 H+_p+1 + oxygen + 3 NADPH + carboxyacetyl-ACP + Dodecanoyl -> 3 H2O + CO2 + 3 NADP(+)_C21H28N7O17P3 + ACP1 + cis tetradec 7 enoyl acyl carrier protein n | mitochondria | - | YALI1_D18037g and YALI1_D32594g and YALI1_F38317g and YALI1_C27933g | -
R2220: fatty acyl ACP hydrolase | H2O + Decanoyl -> H+_p+1 + decanoate + ACP | cytoplasm | 1.1.1.100, 1.3.1.9, 2.3.1.38, 2.3.1.39, 2.3.1.41, 2.3.1.86, 3.1.2.14, 4.2.1.59 | COBRAProtein878 and YALI1_B25427g | -
R2223: fatty acyl ACP hydrolase | H2O + Dodecanoyl -> H+_p+1 + laurate + ACP | cytoplasm | 1.1.1.100, 1.3.1.9, 2.3.1.38, 2.3.1.39, 2.3.1.41, 2.3.1.86, 3.1.2.14, 4.2.1.59 | COBRAProtein878 and YALI1_B25427g | -